Lactobacillus plantarum strain FlyG10.1.9 (Tjmoutinho/Lactobacillus): Pentose phosphate pathway
Organism: Lactiplantibacillus plantarum
16 reactions and 22 genes.
The model file names no subsystems; reactions are grouped by the subsystem or pathway that their identifiers have in BiGG, VMH, KEGG or MetaCyc, so a group may be only a fragment of its pathway.

reaction | equation | compartment | EC | gene rule | PMID
beta-D-Glucose:NAD+ 1-oxoreductase | NAD + beta-D-Glucose <-> NADH + H+ + Gluconolactone | cytosol | 1.1.1.118, 1.1.1.47 | 1590_._616_._peg_._3108 or 1590_._616_._peg_._3108 | -
beta-D-Glucose:NADP+ 1-oxoreductase | NADP + beta-D-Glucose <-> NADPH + H+ + Gluconolactone | cytosol | 1.1.1.119, 1.1.1.47 | 1590_._616_._peg_._3108 or 1590_._616_._peg_._3108 | -
ATP:D-ribose 5-phosphotransferase | ATP + D-Ribose <-> ADP + H+ + ribose-5-phosphate | cytosol | 2.7.1.15 | 1590_._616_._peg_._1264 or 1590_._616_._peg_._1769 | -
ATP:D-ribose-5-phosphate diphosphotransferase | ATP + ribose-5-phosphate <-> AMP + H+ + PRPP | cytosol | 2.7.6.1 | 1590_._616_._peg_._1808 or 1590_._616_._peg_._2046 | -
Sedoheptulose-7-phosphate:D-glyceraldehyde-3-phosphate glycolaldehyde transferase | Glyceraldehyde3-phosphate + Sedoheptulose7-phosphate <-> ribose-5-phosphate + D-Xylulose5-phosphate | cytosol | 2.2.1.1 | 1590_._616_._peg_._1217 or 1590_._616_._peg_._406 or 1590_._616_._peg_._655 | -
D-Ribose 1,5-phosphomutase | Ribose 1-phosphate <-> ribose-5-phosphate | cytosol | 5.4.2.2, 5.4.2.7 | 1590_._616_._peg_._1688 or 1590_._616_._peg_._1716 | -
D-Ribulose-5-phosphate 3-epimerase | D-Ribulose5-phosphate <-> D-Xylulose5-phosphate | cytosol | 5.1.3.1 | 1590_._616_._peg_._61 or 1590_._616_._peg_._2384 | -
D-Xylulose 5-phosphate D-glyceraldehyde-3-phosphate-lyase (adding phosphate; acetyl-phosphate-forming) | Phosphate + D-Xylulose5-phosphate -> H2O + Glyceraldehyde3-phosphate + Acetylphosphate | cytosol | 4.1.2.22, 4.1.2.9 | 1590_._616_._peg_._2806 or 1590_._616_._peg_._418 | -
2-dehydro-3-deoxy-D-gluconate-6-phosphate D-glyceraldehyde-3-phosphate-lyase | 2-Keto-3-deoxy-6-phosphogluconate <-> Pyruvate + Glyceraldehyde3-phosphate | cytosol | 4.1.2.-, 4.1.2.14 | 1590_._616_._peg_._902 and 1590_._616_._peg_._902 | -
sedoheptulose-7-phosphate:D-glyceraldehyde-3-phosphate glyceronetransferase | Glyceraldehyde3-phosphate + Sedoheptulose7-phosphate <-> D-fructose-6-phosphate + D-Erythrose4-phosphate | cytosol | 2.2.1.2 | 1590_._616_._peg_._407 | -
ATP:2-dehydro-3-deoxy-D-gluconate 6-phosphotransferase | ATP + 2-keto-3-deoxygluconate <-> ADP + H+ + 2-Keto-3-deoxy-6-phosphogluconate | cytosol | 2.7.1.178, 2.7.1.45 | 1590_._616_._peg_._1644 | -
Deoxyribokinase | ADP + H+ + deoxyribose-5-phosphate <-> ATP + Thyminose | cytosol | 2.7.1.15 | 1590_._616_._peg_._1264 or 1590_._616_._peg_._1769 | -
ATP:D-Gluconate 6-phosphotransferase | ATP + GLCN <-> ADP + H+ + 6-Phospho-D-gluconate | cytosol | 2.7.1.12 | 1590_._616_._peg_._1963 or 1590_._616_._peg_._1963 | -
6-Phospho-D-gluconate:NADP+ 2-oxidoreductase (decarboxylating) | NADP + 6-Phospho-D-gluconate -> NADPH + CO2 + D-Ribulose5-phosphate | cytosol | 1.1.1.351, 1.1.1.44 | 1590_._616_._peg_._1964 or 1590_._616_._peg_._759 | -
beta-D-Glucose-6-phosphate:NADP+ 1-oxoreductase | NADP + beta-D-Glucose 6-phosphate <-> NADPH + H+ + 6-phospho-D-glucono-1-5-lactone | cytosol | 1.1.1.49 | 1590_._616_._peg_._2787 | -
6-Phospho-D-glucono-1,5-lactone lactonohydrolase | H2O + 6-phospho-D-glucono-1-5-lactone -> H+ + 6-Phospho-D-gluconate | cytosol | 3.1.1.31 | 1590_._616_._peg_._1852 | -